Cardiolipin Biosynthesis CL(18:0/20:3(11Z,14Z,17Z)/22:5(4Z,7Z,10Z,13Z,16Z)/18:4(6Z,9Z,12Z,15Z)) (SMP0248049)

Organism: Homo sapiens
Category: Metabolite Pathway / Metabolic

Description
Cardiolipin (CL) is an important component of the inner mitochondrial membrane where it constitutes about 20% of the total lipid composition. It is essential for the optimal function of numerous enzymes that are involved in mitochondrial energy metabolism (Wikipedia). Cardiolipin biosynthesis occurs mainly in the mitochondria, but there also exists an alternative synthesis route for CDP-diacylglycerol that takes place in the endoplasmic reticulum. This second route may supplement this pathway. All membrane-localized enzymes are coloured dark green in the image. First, dihydroxyacetone phosphate (or glycerone phosphate) from glycolysis is used by the cytosolic enzyme glycerol-3-phosphate dehydrogenase [NAD(+)] to synthesize sn-glycerol 3-phosphate. Second, the mitochondrial outer membrane enzyme glycerol-3-phosphate acyltransferase esterifies an acyl-group to the sn-1 position of sn-glycerol 3-phosphate to form 1-acyl-sn-glycerol 3-phosphate (lysophosphatidic acid or LPA). Third, the enzyme 1-acyl-sn-glycerol-3-phosphate acyltransferase converts LPA into phosphatidic acid (PA or 1,2-diacyl-sn-glycerol 3-phosphate) by esterifying an acyl-group to the sn-2 position of the glycerol backbone. PA is then transferred to the inner mitochondrial membrane to continue cardiolipin synthesis. Fourth, magnesium-dependent phosphatidate cytidylyltransferase catalyzes the conversion of PA into CDP-diacylglycerol. Fifth, CDP-diacylglycerol--glycerol-3-phosphate 3-phosphatidyltransferase synthesizes phosphatidylglycerophosphate (PGP). Sixth, phosphatidylglycerophosphatase and protein-tyrosine phosphatase dephosphorylates PGP to form phosphatidylglycerol (PG). Last, cardiolipin synthase catalyzes the synthesis of cardiolipin by transferring a phosphatidyl group from a second CDP-diacylglycerol to PG. It requires a divalent metal cation cofactor.

Proteins
Glycerol-3-phosphate dehydrogenase [NAD(+)], cytoplasmic (GPD1, P21695); 1-Acyl-sn-glycerol-3-phosphate acyltransferase epsilon (AGPAT5, Q9NUQ2); Phosphatidate cytidylyltransferase 2 (CDS2, O95674); CDP-diacylglycerol--glycerol-3-phosphate 3-phosphatidyltransferase, mitochondrial (PGS1, Q32NB8); Phosphatidylglycerophosphatase and protein-tyrosine phosphatase 1 (PTPMT1, Q8WUK0); Cardiolipin synthase (CRLS1, Q9UJA2); Glycerol-3-phosphate acyltransferase

Genes in the diagram
GPAM

Metabolites
Coenzyme A; Cytidine monophosphate; Cytidine triphosphate; Dihydroxyacetone phosphate; Eicosatrienoyl-CoA; Glycerol 3-phosphate; Heptadecanoyl-CoA; Hydrogen Ion; LysoPA(18:0/0:0); NAD; NADH; PG(16:0/16:0); Phosphate; Pyrophosphate; Water

Reactions among these elements
1. Dihydroxyacetone phosphate + NADH => Glycerol 3-phosphate + NAD; catalysed by Glycerol-3-phosphate dehydrogenase [NAD(+)], cytoplasmic (GPD1)

References
PMID 16678169, PMID 21173190, PMID 22409430, PMID 18238778, PMID 16460752, PMID 24549054, PMID 7772607, PMID 14702039, PMID 17974005